One subsystem of 2702.153 (emmamglass/bacterialvaginosis_interactions), a genome-scale metabolic model of Gardnerella vaginalis: 64 reactions.
The model file names no subsystems; reactions are grouped by the subsystem or pathway that their identifiers have in BiGG, VMH, KEGG or MetaCyc, so a group may be only a fragment of its pathway.

1. Transport of dethiobiotin, mitochondrial
   Dethiobiotin [extracellular] ⇌ Dethiobiotin [cytosol]

2. TRANS-RXN0-479.cp
   Selenite [extracellular] + H2O [extracellular] + ATP [cytosol] ⇌ ADP [cytosol] + Phosphate [cytosol] + H+ [cytosol] + Selenite [cytosol]

3. Tetrathionate Reductase
   Tetrathionate [extracellular] + methymenaquinol 7 [extracellular] ⇌ methylmenaquinone 7 [cytosol] + 2 H2S2O3 [cytosol]

4. Fe (III) Reductase (methylmenaquinone 7: 2H per 2 e-)
   2 fe3 [extracellular] + methymenaquinol 7 [extracellular] ⇌ 2 H+ [cytosol] + 2 Fe2+ [cytosol] + methylmenaquinone 7 [cytosol]

5. Sulfite Reductase (methylmenaquinone)
   Sulfite [extracellular] + 3 methymenaquinol 7 [extracellular] ⇌ 3 H2O [cytosol] + H2S [cytosol] + 3 methylmenaquinone 7 [cytosol]

6. Co(III) Reductase: S. oneidensis
   methymenaquinol 7 [extracellular] + 2 Co3+ [extracellular] ⇌ 2 H+ [cytosol] + 2 Co2+ [cytosol] + methylmenaquinone 7 [cytosol]

7. Rxnbwi-115367.Ce
   Co2+ [extracellular] + H2O [extracellular] + ATP [cytosol] ⇌ ADP [cytosol] + Phosphate [cytosol] + H+ [cytosol] + Co2+ [cytosol]

8. Dipeptide transport (ala-leu)
   L-ala-L-leu [extracellular] ⇌ L-ala-L-leu [cytosol]

9. ATP phosphohydrolase (disaccharide-importing), EC 3.6.3.18
   Cellotetraose [extracellular] + H2O [extracellular] + ATP [cytosol] → Cellotetraose [cytosol] + ADP [cytosol] + Phosphate [cytosol] + H+ [cytosol]

10. Fructoselysine transport via proton symport (periplasm)
   fructoselysine [extracellular] + H+ [extracellular] ⇌ fructoselysine [cytosol] + H+ [cytosol]

11. fructoselysine transporter via diffusion (extracellular)
   fructoselysine [extracellular] ⇌ fructoselysine [cytosol]

12. Dipeptide transport (ala-his)
   L-ala-L-his [extracellular] ⇌ L-ala-L-his [cytosol]

13. TRANS-RXN0-480.cp
   Selenocysteine [extracellular] ⇌ Selenocysteine [cytosol]

14. 3Mop Reversible Trasport
   3MOP [extracellular] ⇌ 3MOP [cytosol]

15. sulfate transport exchange via proton symport
   Sulfite [extracellular] + H+ [extracellular] ⇌ H+ [cytosol] + Sulfite [cytosol]

16. Dipeptide transport (met-ala)
   L-met-L-ala [extracellular] ⇌ L-met-L-ala [cytosol]

17. Dihydropteroate mitochondrial transport via diffusion
   Dihydropteroate [extracellular] ⇌ Dihydropteroate [cytosol]

18. squalene endoplamic reticular transport
   Supraene [extracellular] ⇌ Supraene [cytosol]

19. dAMP transport via diffusion (extracellular to periplasm)
   dAMP [extracellular] ⇌ dAMP [cytosol]

20. Intracellular_FADH2_transport
   FADH2 [extracellular] ⇌ FADH2 [cytosol]

21. Acyl-[acyl-carrier-protein] transporter
   hexadecanoyl-acp [extracellular] ⇌ hexadecanoyl-acp [cytosol]

22. Chloride/Proton Antiport
   2 Cl- [extracellular] + H+ [extracellular] ⇌ H+ [cytosol] + 2 Cl- [cytosol]

23. catechol transport via diffusion ( periplasm)
   Catechol [extracellular] ⇌ Catechol [cytosol]

24. farnesyl diphosphate transport (mitochondrial)
   Farnesyldiphosphate [extracellular] ⇌ Farnesyldiphosphate [cytosol]

25. TRANS-RXN0-478.cp
   Selenate [extracellular] + H2O [extracellular] + ATP [cytosol] ⇌ ADP [cytosol] + Phosphate [cytosol] + H+ [cytosol] + Selenate [cytosol]

26. sulfate transport via sodium symport
   Sulfate [extracellular] + 2 Na+ [extracellular] ⇌ Sulfate [cytosol] + 2 Na+ [cytosol]

27. D-alanyl-D-alanine (DalaDala) transport via diffusion (extracellular to periplasm)
   Ala-Ala [extracellular] ⇌ Ala-Ala [cytosol]

28. LalaDgluMdapDala (pentapeptide) transport via diffusion (extracellular to periplasm)
   L-alanine-D-glutamate-meso-2,6-diaminoheptanedioate-D-alanine [extracellular] ⇌ L-alanine-D-glutamate-meso-2,6-diaminoheptanedioate-D-alanine [cytosol]

29. all-trans-Octaprenyl diphosphate
   Farnesylfarnesylgeraniol [extracellular] ⇌ Farnesylfarnesylgeraniol [cytosol]

30. hydroxymethyldihydropterin transport
   6-hydroxymethyl dihydropterin [extracellular] ⇌ 6-hydroxymethyl dihydropterin [cytosol]

31. 5-Methyltetrahydrofolate mitochondrial transport via diffusion
   5-Methyltetrahydrofolate [extracellular] ⇌ 5-Methyltetrahydrofolate [cytosol]

32. calcium transport in/out via proton antiporter, EC 2.A.19.-.-
   Ca2+ [extracellular] + H+ [extracellular] ⇌ Ca2+ [cytosol] + H+ [cytosol]

33. fatty acid peroxisomal transport via ABC system
   Tetradecenoyl-CoA [extracellular] + H2O [extracellular] + ATP [cytosol] ⇌ ADP [cytosol] + Phosphate [cytosol] + H+ [cytosol] + Tetradecenoyl-CoA [cytosol]

34. Quinolinate reversible mitochondrial transport
   Quinolinate [extracellular] ⇌ Quinolinate [cytosol]

35. UDP-N-acetyl-D-glucosamine transport via diffusion (extracellular to periplasm)
   UDP-N-acetylglucosamine [extracellular] ⇌ UDP-N-acetylglucosamine [cytosol]

36. manganese transport in via permease (no H+)
   Mn2+ [extracellular] ⇌ Mn2+ [cytosol]

37. JM_Cre_733
   Oxaloacetate [extracellular] + H+ [extracellular] + Citrate [extracellular] ⇌ Citrate [cytosol] + Oxaloacetate [cytosol] + H+ [cytosol]

38. fatty acid peroxisomal transport
   tetracosanoate [extracellular] ⇌ tetracosanoate [cytosol]

39. Mitochondrial thiamine pyrophosphate carrier 1
   TPP [extracellular] ⇌ TPP [cytosol]

40. -
   Malonyl-CoA [extracellular] ⇌ Malonyl-CoA [cytosol]

41. L-Prolinylglycine transport via diffusion (extracellular to periplasm)
   L-Prolinylglycine [extracellular] ⇌ L-Prolinylglycine [cytosol]

42. Acyl-[acyl-carrier-protein] transporter, mitochondrial
   Acetyl-ACP [extracellular] ⇌ Acetyl-ACP [cytosol]

43. 3-methyl-2-oxobutanoate transport, diffusion, mitochondrial
   3-Methyl-2-oxobutanoate [extracellular] ⇌ 3-Methyl-2-oxobutanoate [cytosol]

44. magnesium transport in/out via permease (no H+), EC 1.A.35.-.-
   Mg [extracellular] ⇌ Mg [cytosol]

45. Dipeptide transport (ala-gln)
   L-ala-L-gln [extracellular] ⇌ L-ala-L-gln [cytosol]

46. sphinganine 1-phosphate endoplasmic reticular transport
   Sphinganine 1-phosphate [extracellular] ⇌ Sphinganine 1-phosphate [cytosol]

47. L-Isoleucine Transport In Via Sodium Symport
   L-Isoleucine [extracellular] + Na+ [extracellular] ⇌ L-Isoleucine [cytosol] + Na+ [cytosol]

48. Trans-Rxnbwi-115637.Ce.Maizeexp.Trp_Trp, EC 2.A.3.1.-
   L-Tryptophan [extracellular] + H+ [extracellular] ⇌ L-Tryptophan [cytosol] + H+ [cytosol]

49. L-lysine transport via diffusion (extracellular to periplasm)
   L-Lysine [extracellular] ⇌ L-Lysine [cytosol]

50. sodium independent glutamine/arginine exchange
   L-Arginine [extracellular] + L-Glutamine [extracellular] ⇌ L-Arginine [cytosol] + L-Glutamine [cytosol]

51. L-tyrosine transport via diffusion (extracellular to periplasm)
   L-Tyrosine [extracellular] ⇌ L-Tyrosine [cytosol]

52. Cotransport of L-serine and H+
   2 L-Serine [extracellular] + 2 H+ [extracellular] ⇌ 2 L-Serine [cytosol] + 2 H+ [cytosol]

53. Cotransport of L-leucine and H+
   2 H+ [extracellular] + 2 L-Leucine [extracellular] ⇌ 2 H+ [cytosol] + 2 L-Leucine [cytosol]

54. Cotransport of L-methionine and H+
   2 L-Methionine [extracellular] + 2 H+ [extracellular] ⇌ 2 L-Methionine [cytosol] + 2 H+ [cytosol]

55. -
   L-Glutamate [extracellular] + L-Proline [extracellular] ⇌ L-Glutamate [cytosol] + L-Proline [cytosol]

56. Cotransport of L-cysteine and H+
   2 H+ [extracellular] + 2 L-Cysteine [extracellular] ⇌ 2 H+ [cytosol] + 2 L-Cysteine [cytosol]

57. Trans-Rxnbwi-115637.Ce.Maizeexp.Asn_Asn
   H+ [extracellular] + L-Asparagine [extracellular] ⇌ H+ [cytosol] + L-Asparagine [cytosol]

58. Cotransport of L-histidine and H+
   2 H+ [extracellular] + 2 L-Histidine [extracellular] ⇌ 2 H+ [cytosol] + 2 L-Histidine [cytosol]

59. Trans-Rxnbwi-115637.Ce.Maizeexp.Thr_Thr
   H+ [extracellular] + L-Threonine [extracellular] ⇌ H+ [cytosol] + L-Threonine [cytosol]

60. Cotransport of L-phenylalanine and H+
   2 L-Phenylalanine [extracellular] + 2 H+ [extracellular] ⇌ 2 L-Phenylalanine [cytosol] + 2 H+ [cytosol]

61. Trans-Rxnbwi-115637.Ce.Maizeexp.Val_Val
   H+ [extracellular] + L-Valine [extracellular] ⇌ H+ [cytosol] + L-Valine [cytosol]

62. Cotransport of L-glycine and H+
   2 Glycine [extracellular] + 2 H+ [extracellular] ⇌ 2 Glycine [cytosol] + 2 H+ [cytosol]

63. D-Glucose Transport Via Pep:Pyr Pts
   D-Glucose [extracellular] + Phosphoenolpyruvate [cytosol] → Pyruvate [cytosol] + D-glucose-6-phosphate [cytosol]

64. Cotransport of L-alanine and H+
   2 L-Alanine [extracellular] + 2 H+ [extracellular] ⇌ 2 L-Alanine [cytosol] + 2 H+ [cytosol]

Subsystem: Transport